AGORA2 Staphylococcus aureus A5937: Glyoxylate and dicarboxylate metabolism
Organism: Staphylococcus aureus A5937
7 reactions and 9 genes.

1. Formate Dehydrogenase, EC 1.2.1.2
   Formate + NAD+ -> CO2 + NADH  (cytosol)
   Genes: SAFG_RS16440 or SAFG_RS18460 or SAFG_RS16585

2. Glycoaldehyde:CO2 ligase, EC 4.1.1.40
   CO2 + glycolaldehyde -> H+ + 3-hydroxypyruvate  (cytosol)

3. glu-L[c]:ferredoxin oxidoreductase (transaminating), EC 1.4.7.1
   Oxidized ferredoxin + 2 L-glutamate <-> 2-Oxoglutarate + Reduced ferredoxin + L-glutamine  (cytosol)
   Genes: SAFG_RS15690

4. Glyoxylate Oxidase
   glyoxylate + H2O + NAD+ -> 2 H+ + NADH + oxalate(2-)  (cytosol)
   Genes: SAFG_RS07200 or SAFG_RS06750

5. Glycolate dehydrogenase (NAD), EC 1.1.1.26
   glyoxylate + H+ + NADH -> glycolate + NAD+  (cytosol)
   Genes: (SAFG_RS16465 or SAFG_RS17405) and (SAFG_RS17405 or SAFG_RS16465)

6. Glycolate Dehydrogenase (NADP), EC 1.1.1.79
   glyoxylate + H+ + NADPH -> glycolate + NADP+  (cytosol)
   Genes: (SAFG_RS17405 or SAFG_RS16465) and (SAFG_RS16465 or SAFG_RS17405)

7. Phosphoglycolate Phosphatase, EC 3.1.3.18
   2-phosphonatoglycolate(3-) + H2O -> glycolate + phosphate  (cytosol)
   Genes: SAFG_RS16385

Genes: SAFG_RS16440, SAFG_RS18460, SAFG_RS16585, SAFG_RS15690, SAFG_RS07200, SAFG_RS06750, SAFG_RS16465, SAFG_RS17405, SAFG_RS16385